A KEGG organism pathway
Organism: Chlamydia trachomatis L2b/Ams1 (Prokaryotes > Bacteria > Chlamydiota > Chlamydia)
The steps and any description are KEGG's general ones. This genome's genes are matched to them by orthology.

Reactions:
* [Dihydrolipoyllysine-residue succinyltransferase] S-glutaryldihydrolipoyllysine => Glutaryl-CoA. Glutaryl-CoA + Enzyme N6-(dihydrolipoyl)lysine <=> CoA + [Dihydrolipoyllysine-residue succinyltransferase] S-glutaryldihydrolipoyllysine (R02571, EC 2.3.1.61). Catalysed by 2-oxoglutarate dehydrogenase E2 component (dihydrolipoamide succinyltransferase): L2BAMS1_00057, L2BAMS1_00414.
* Enzyme N6-(dihydrolipoyl)lysine => Enzyme N6-(lipoyl)lysine. Enzyme N6-(dihydrolipoyl)lysine + NAD+ <=> Enzyme N6-(lipoyl)lysine + NADH + H+ (R07618, EC 1.8.1.4). Catalysed by dihydrolipoyl dehydrogenase: L2BAMS1_00584.

Name of this pathway: Lysine degradation - Chlamydia trachomatis L2b/Ams1
KEGG pathway ctrm00310
Class: Metabolism > Amino acid metabolism
